AP022324 (sDiegoMart/coralme): Pentose phosphate pathway
Organism: an organism or community that the file does not name
10 reactions and 10 genes.
The model file names no subsystems; reactions are grouped by the subsystem or pathway that their identifiers have in BiGG, VMH, KEGG or MetaCyc, so a group may be only a fragment of its pathway.

1. Glucose 6 phosphate isomerase (G6PI), EC 5.1.3.15, 5.3.1.9
   D-Glucose 6-phosphate <=> Beta D glucose 6 phosphate  (cytosol)
   Genes: G_PA14_62620 [PPTS312_47990]

2. Beta-D-Glucose-6-phosphate NADP+ 1-oxoreductase (G6PBDH), EC 1.1.1.363, 1.1.1.49
   Nicotinamide adenine dinucleotide phosphate + Beta D glucose 6 phosphate => H+ + Nicotinamide adenine dinucleotide phosphate - reduced + 6-phospho-D-glucono-1,5-lactone  (cytosol)
   Genes: G_PA14_23070 [PPTS312_14990] or G_PA14_71800 [PPTS312_04540]

3. 6-phosphogluconolactonase (PGL), EC 3.1.1.31
   H2O + 6-phospho-D-glucono-1,5-lactone => H+ + 6-Phospho-D-gluconate  (cytosol)
   Genes: G_PA14_23080 [PPTS312_15000]

4. 6-phosphogluconate dehydratase (EDD), EC 4.2.1.12
   6-Phospho-D-gluconate => H2O + 2-Dehydro-3-deoxy-D-gluconate 6-phosphate  (cytosol)
   Genes: G_PA14_22910 [PPTS312_14880]

5. 2-dehydro-3-deoxy-phosphogluconate aldolase (EDA), EC 4.1.2.14, 4.1.2.55, 4.1.3.42
   2-Dehydro-3-deoxy-D-gluconate 6-phosphate => Pyruvate + Glyceraldehyde 3-phosphate  (cytosol)
   Genes: G_PA14_23090 [PPTS312_15010]

6. Transaldolase (TALA), EC 2.2.1.2
   Glyceraldehyde 3-phosphate + Sedoheptulose 7-phosphate <=> D-Fructose 6-phosphate + D-Erythrose 4-phosphate  (cytosol)
   Genes: G_PA14_27960 [PPTS312_21190]

7. Transketolase (TKT2), EC 2.2.1.1
   D-Erythrose 4-phosphate + D-Xylulose 5-phosphate <=> D-Fructose 6-phosphate + Glyceraldehyde 3-phosphate  (cytosol)
   Genes: G_PA14_07130 [PPTS312_00660]

8. Transketolase (TKT1), EC 2.2.1.1
   Alpha-D-Ribose 5-phosphate + D-Xylulose 5-phosphate <=> Glyceraldehyde 3-phosphate + Sedoheptulose 7-phosphate  (cytosol)
   Genes: G_PA14_07130 [PPTS312_00660]

9. Ribose-5-phosphate isomerase (RPI), EC 5.3.1.6
   Alpha-D-Ribose 5-phosphate <=> D-Ribulose 5-phosphate  (cytosol)
   Genes: G_PA14_04310 [PPTS312_02510]

10. Ribulose 5-phosphate 3-epimerase (RPE), EC 5.1.3.1
   D-Ribulose 5-phosphate <=> D-Xylulose 5-phosphate  (cytosol)
   Genes: G_PA14_07910 [PPTS312_09070]

Genes: G_PA14_23090, G_PA14_22910, G_PA14_23070, G_PA14_71800, G_PA14_62620, G_PA14_23080, G_PA14_07910, G_PA14_04310, G_PA14_27960, G_PA14_07130